SRR9274966.asm1 (Gibbons-Lab/2021_microbiome_course_data): Threonine and Lysine Metabolism
Organism: an organism or community that the file does not name
17 reactions and 21 genes.
The model file names no subsystems; reactions are grouped by the subsystem or pathway that their identifiers have in BiGG, VMH, KEGG or MetaCyc, so a group may be only a fragment of its pathway.

1. Aspartate kinase, EC 2.7.2.4
   L-Aspartate + ATP <=> 4-Phospho-L-aspartate + ADP  (cytosol)
   Genes: k141_21_27 or k141_45_19

2. Aspartate-semialdehyde dehydrogenase, EC 1.2.1.11
   L-Aspartate 4-semialdehyde + Nicotinamide adenine dinucleotide phosphate + Phosphate <=> 4-Phospho-L-aspartate + H+ + Nicotinamide adenine dinucleotide phosphate - reduced  (cytosol)
   Genes: k141_21_25

3. L-allo-threonine dehydrogenase, EC 1.1.1.381
   L-Allo-threonine + Nicotinamide adenine dinucleotide phosphate <=> L-2-Amino-3-oxobutanoate + H+ + Nicotinamide adenine dinucleotide phosphate - reduced  (cytosol)

4. Homoserine dehydrogenase (NADPH), EC 1.1.1.3
   L-Homoserine + Nicotinamide adenine dinucleotide phosphate <=> L-Aspartate 4-semialdehyde + H+ + Nicotinamide adenine dinucleotide phosphate - reduced  (cytosol)
   Genes: k141_21_27 or k141_61_19

5. Dihydrodipicolinate synthase
   L-Aspartate 4-semialdehyde + Pyruvate => 2,3-Dihydrodipicolinate + 2 H2O + H+  (cytosol)
   Genes: k141_45_38

6. Dihydrodipicolinate reductase (NADPH), EC 1.3.1.26
   2,3-Dihydrodipicolinate + H+ + Nicotinamide adenine dinucleotide phosphate - reduced => Nicotinamide adenine dinucleotide phosphate + 2,3,4,5-Tetrahydrodipicolinate  (cytosol)
   Genes: k141_45_37

7. Tetrahydrodipicolinate succinylase, EC 2.3.1.117
   H2O + Succinyl-CoA + 2,3,4,5-Tetrahydrodipicolinate => Coenzyme A + N-Succinyl-2-L-amino-6-oxoheptanedioate  (cytosol)
   Genes: k141_28_103 or k141_66_8

8. Succinyldiaminopimelate transaminase, EC 2.6.1.17
   2-Oxoglutarate + N-Succinyl-LL-2,6-diaminoheptanedioate <=> L-Glutamate + N-Succinyl-2-L-amino-6-oxoheptanedioate  (cytosol)
   Genes: k141_16_79 or k141_28_84 or k141_40_156 or k141_54_172

9. Homoserine kinase, EC 2.7.1.39
   ATP + L-Homoserine => ADP + H+ + O-Phospho-L-homoserine  (cytosol)
   Genes: k141_61_18

10. Threonine synthase, EC 4.2.3.1
   H2O + O-Phospho-L-homoserine => Phosphate + L-Threonine  (cytosol)
   Genes: k141_28_57

11. Threonine aldolase, EC 4.1.2.48, 4.1.2.5
   L-Threonine => Acetaldehyde + Glycine  (cytosol)
   Genes: k141_28_124 or k141_28_56

12. Phospho-L-threonine phosphatase (periplasmic), EC 3.1.3
   H2O + L-Threonine O-3-phosphate => Phosphate + L-Threonine  (periplasm)
   Genes: k141_21_51

13. Succinyl-diaminopimelate desuccinylase, EC 3.5.1.18
   H2O + N-Succinyl-LL-2,6-diaminoheptanedioate => LL-2,6-Diaminoheptanedioate + Succinate  (cytosol)
   Genes: k141_61_11

14. Diaminopimelate epimerase, EC 5.1.1.7
   LL-2,6-Diaminoheptanedioate <=> Meso-2,6-Diaminoheptanedioate  (cytosol)
   Genes: k141_70_42

15. Diaminopimelate decarboxylase, EC 4.1.1.20
   Meso-2,6-Diaminoheptanedioate + H+ => CO2 + L-Lysine  (cytosol)
   Genes: k141_61_20

16. Lysine decarboxylase, EC 4.1.1.18
   H+ + L-Lysine => 1,5-Diaminopentane + CO2  (cytosol)
   Genes: k141_55_23

17. L-allo-Threonine Aldolase
   L-Allo-threonine => Acetaldehyde + Glycine  (cytosol)
   Genes: k141_28_56